SRR9220405.asm1 (Gibbons-Lab/2021_microbiome_course_data): Membrane Lipid Metabolism
Organism: an organism or community that the file does not name
57 reactions and 22 genes.
The model file names no subsystems; reactions are grouped by the subsystem or pathway that their identifiers have in BiGG, VMH, KEGG or MetaCyc, so a group may be only a fragment of its pathway.

1. Acyl-CoA dehydrogenase (octadecanoyl-CoA) (ACOAD8f)
   FAD + Stearoyl-CoA (n-C18:0CoA) <=> FADH2 + Trans-Octadec-2-enoyl-CoA  (cytosol)
   Genes: k141_138_67 or k141_165_6

2. 3-cis-2-trans-enoyl-CoA isomerase (CTECOAI8), EC 5.3.3.8
   Octadecenoyl-CoA (n-C18:1CoA) <=> Trans-Octadec-2-enoyl-CoA  (cytosol)
   Genes: k141_127_5 or k141_138_64 or k141_14_118

3. 3-hydroxyacyl-CoA dehydratase (3-hydroxyoctadecanoyl-CoA) (ECOAH8), EC 4.2.1.134, 4.2.1.17
   (S)-3-Hydroxyoctadecanoyl-CoA <=> H2O + Trans-Octadec-2-enoyl-CoA  (cytosol)
   Genes: k141_127_5 or k141_138_64 or k141_14_118 or k141_14_43

4. 3-cis-2-trans-enoyl-CoA isomerase (CTECOAI6), EC 5.3.3.8
   Tetradecenoyl-CoA (n-C14:1CoA) <=> Trans-Tetradec-2-enoyl-CoA  (cytosol)
   Genes: k141_127_5 or k141_138_64 or k141_14_118

5. Acyl-CoA dehydrogenase (tetradecanoyl-CoA) (ACOAD6f), EC 1.3.3.6, 1.3.8.7, 1.3.8.8, 1.3.8.9, 1.3.99.-, 1.3.99.3
   FAD + Tetradecanoyl-CoA (n-C14:0CoA) <=> FADH2 + Trans-Tetradec-2-enoyl-CoA  (cytosol)
   Genes: k141_138_67 or k141_165_6

6. 3-hydroxyacyl-CoA dehydratase (3-hydroxytetradecanoyl-CoA) (ECOAH6), EC 4.2.1.17, 4.2.1.74
   (S)-3-Hydroxytetradecanoyl-CoA <=> H2O + Trans-Tetradec-2-enoyl-CoA  (cytosol)
   Genes: k141_126_65 or k141_127_5 or k141_138_64 or k141_14_118 or k141_14_43

7. 3-cis-2-trans-enoyl-CoA isomerase (CTECOAI7), EC 5.3.3.8
   Hexadecenoyl-CoA (n-C16:1CoA) <=> Trans-Hexadec-2-enoyl-CoA  (cytosol)
   Genes: k141_127_5 or k141_138_64 or k141_14_118

8. Acyl-CoA dehydrogenase (hexadecanoyl-CoA) (ACOAD7f), EC 1.3.3.6, 1.3.8.7, 1.3.8.8, 1.3.8.9, 1.3.99.-, 1.3.99.3
   FAD + Palmitoyl-CoA (n-C16:0CoA) <=> FADH2 + Trans-Hexadec-2-enoyl-CoA  (cytosol)
   Genes: k141_138_67 or k141_165_6

9. 3-hydroxyacyl-CoA dehydratase (3-hydroxyhexadecanoyl-CoA) (ECOAH7), EC 4.2.1.17, 4.2.1.74
   (S)-3-Hydroxyhexadecanoyl-CoA <=> H2O + Trans-Hexadec-2-enoyl-CoA  (cytosol)
   Genes: k141_126_65 or k141_127_5 or k141_138_64 or k141_14_118 or k141_14_43

10. 3-ketoacyl-CoA thiolase (ACACT10)
   3-Oxododecanoyl-CoA + CoA => Acetyl-CoA + Decanoyl-CoA (n-C10:0CoA)  (cytosol)
   Genes: k141_127_6 or k141_14_42 or k141_176_157

11. Acetyl-CoA C-acetyltransferase (ACACT1r), EC 2.3.1.9
   2 Acetyl-CoA <=> Acetoacetyl-CoA + CoA  (cytosol)
   Genes: k141_126_156 or k141_127_6 or k141_14_42 or k141_176_157

12. 3-hydroxyacyl-CoA dehydrogenase (acetoacetyl-CoA) (HACD1), EC 1.1.1.35
   Acetoacetyl-CoA + H+ + NADH <=> (S)-3-Hydroxybutanoyl-CoA + NAD+  (cytosol)
   Genes: k141_127_5 or k141_14_43 or k141_59_16

13. 3-hydroxyacyl-CoA dehydratase (3-hydroxybutanoyl-CoA) (ECOAH1), EC 4.2.1.150, 4.2.1.17, 4.2.1.55
   (S)-3-Hydroxybutanoyl-CoA <=> Crotonoyl-CoA + H2O  (cytosol)
   Genes: k141_127_5 or k141_138_64 or k141_14_118 or k141_14_43

14. Acyl-CoA dehydrogenase (butanoyl-CoA) (ACOAD1fr)
   Crotonoyl-CoA + FADH2 => Butanoyl-CoA + FAD  (cytosol)
   Genes: k141_172_84 or k141_172_88

15. Acetyl-CoA C-acyltransferase (butanoyl-CoA) (r) (ACACT2r), EC 2.3.1.16, 2.3.1.9
   Acetyl-CoA + Butanoyl-CoA <=> 3-Oxohexanoyl-CoA + CoA  (cytosol)
   Genes: k141_126_156 or k141_127_6 or k141_14_42 or k141_176_157

16. 3-ketoacyl-CoA thiolase (ACACT11)
   3-Oxohexanoyl-CoA + CoA => Acetyl-CoA + Butanoyl-CoA  (cytosol)
   Genes: k141_127_6 or k141_14_42 or k141_176_157

17. Acetyl-CoA C-acyltransferase (hexanoyl-CoA) (r) (ACACT3r), EC 2.3.1.9
   Acetyl-CoA + Hexanoyl-CoA (n-C6:0CoA) <=> 3-Oxooctanoyl-CoA + CoA  (cytosol)
   Genes: k141_126_156 or k141_127_6 or k141_14_42 or k141_176_157

18. 3-ketoacyl-CoA thiolase (ACACT8)
   3-Oxooctanoyl-CoA + CoA => Acetyl-CoA + Hexanoyl-CoA (n-C6:0CoA)  (cytosol)
   Genes: k141_127_6 or k141_14_42 or k141_176_157

19. Acetyl-CoA C-acyltransferase (octanoyl-CoA) (r) (ACACT4r), EC 2.3.1.16, 2.3.1.9
   Acetyl-CoA + Octanoyl-CoA (n-C8:0CoA) <=> 3-Oxodecanoyl-CoA + CoA  (cytosol)
   Genes: k141_126_156 or k141_127_6 or k141_14_42 or k141_176_157

20. 3-ketoacyl-CoA thiolase (ACACT13)
   3-Oxodecanoyl-CoA + CoA => Acetyl-CoA + Octanoyl-CoA (n-C8:0CoA)  (cytosol)
   Genes: k141_127_6 or k141_14_42 or k141_176_157

21. Acetyl-CoA C-acyltransferase (decanoyl-CoA) (r) (ACACT5r), EC 2.3.1.9
   Acetyl-CoA + Decanoyl-CoA (n-C10:0CoA) <=> 3-Oxododecanoyl-CoA + CoA  (cytosol)
   Genes: k141_126_156 or k141_127_6 or k141_14_42 or k141_176_157

22. 3-hydroxyacyl-CoA dehydrogenase (3-oxododecanoyl-CoA) (HACD5), EC 1.1.1.211, 1.1.1.35
   3-Oxododecanoyl-CoA + H+ + NADH <=> (S)-3-Hydroxydodecanoyl-CoA + NAD+  (cytosol)
   Genes: k141_127_5 or k141_14_43

23. 3-hydroxyacyl-CoA dehydratase (3-hydroxydodecanoyl-CoA) (ECOAH5), EC 4.2.1.17, 4.2.1.74
   (S)-3-Hydroxydodecanoyl-CoA <=> Trans-Dodec-2-enoyl-CoA + H2O  (cytosol)
   Genes: k141_127_5 or k141_138_64 or k141_14_118 or k141_14_43

24. Acyl-CoA dehydrogenase (dodecanoyl-CoA) (ACOAD5f), EC 1.3.3.6, 1.3.8.7, 1.3.8.8, 1.3.99.-, 1.3.99.3
   Dodecanoyl-CoA (n-C12:0CoA) + FAD <=> Trans-Dodec-2-enoyl-CoA + FADH2  (cytosol)
   Genes: k141_138_67 or k141_165_6

25. 3-hydroxyacyl-CoA dehydrogenase (3-oxododecanoyl-CoA) (HACD5i), EC 1.1.1.211, 1.1.1.35
   (S)-3-Hydroxydodecanoyl-CoA + NAD+ => 3-Oxododecanoyl-CoA + H+ + NADH  (cytosol)
   Genes: k141_127_5 or k141_14_43

26. Acetyl-CoA C-acyltransferase (dodecanoyl-CoA) (r) (ACACT6r), EC 2.3.1.16, 2.3.1.9
   Acetyl-CoA + Dodecanoyl-CoA (n-C12:0CoA) <=> 3-Oxotetradecanoyl-CoA + CoA  (cytosol)
   Genes: k141_126_156 or k141_127_6 or k141_14_42 or k141_176_157

27. 3-ketoacyl-CoA thiolase (ACACT9)
   3-Oxotetradecanoyl-CoA + CoA => Acetyl-CoA + Dodecanoyl-CoA (n-C12:0CoA)  (cytosol)
   Genes: k141_127_6 or k141_14_42 or k141_176_157

28. Acetyl-CoA C-acyltransferase (tetradecanoyl-CoA) (r) (ACACT7r), EC 2.3.1.155, 2.3.1.16, 2.3.1.9
   Acetyl-CoA + Tetradecanoyl-CoA (n-C14:0CoA) <=> 3-Oxohexadecanoyl-CoA + CoA  (cytosol)
   Genes: k141_126_156 or k141_127_6 or k141_14_42 or k141_176_157

29. 3-ketoacyl-CoA thiolase (ACACT12)
   3-Oxohexadecanoyl-CoA + CoA => Acetyl-CoA + Tetradecanoyl-CoA (n-C14:0CoA)  (cytosol)
   Genes: k141_127_6 or k141_14_42 or k141_176_157

30. Acetyl-CoA acyltransferase (hexadecanoyl-CoA), (r) (ACACT8r)
   3-Oxooctadecanoyl-CoA + CoA <=> Acetyl-CoA + Palmitoyl-CoA (n-C16:0CoA)  (cytosol)
   Genes: k141_126_156 or k141_127_6 or k141_14_42 or k141_176_157

31. Acetyl-CoA carboxylase (ACCOAC), EC 6.4.1.2
   Acetyl-CoA + ATP + Bicarbonate => ADP + H+ + Malonyl CoA + Phosphate  (cytosol)
   Genes: k141_138_208 or k141_14_67 or k141_184_231 or k141_184_232 or (k141_138_208 and k141_184_232) or (k141_14_67 and k141_184_232) or (k141_184_231 and k141_184_232) or (k141_138_208 and k141_14_67 and k141_184_231 and k141_184_232)

32. Malonyl-CoA-ACP transacylase (MCOATA), EC 2.3.1.-, 2.3.1.0, 2.3.1.39, 2.3.1.85, 2.3.1.86
   Acyl carrier protein + Malonyl CoA <=> CoA + Malonyl-[acyl-carrier protein]  (cytosol)
   Genes: k141_115_4 or k141_172_364 or (k141_115_2 and k141_115_4)

33. Acetyl-CoA:oxalate CoA-transferase (ACOXT)
   Acetyl-CoA + Oxalate <=> Acetate + Oxalyl-CoA  (cytosol)
   Genes: k141_14_26

34. Acetyl-CoA C-acyltransferase (3-oxovaleryl-CoA) (VCACT)
   Acetyl-CoA + Propanoyl-CoA <=> 3-Ocopentanoyl-CoA + CoA  (cytosol)
   Genes: k141_126_156 or k141_127_6 or k141_176_157

35. 3-hydroxyacyl-CoA dehydrogenase (3-hydroxyacyl-CoA dehydrogenase (3-oxovaleryl-CoA)) (HVCD)
   3-Ocopentanoyl-CoA + H+ + NADH <=> 3-Hydroxypentoyl-CoA + NAD+  (cytosol)
   Genes: k141_127_5

36. 3-hydroxyacyl-CoA dehydratase (3-hydroxypentanoyl-CoA) (VECOAH)
   3-Hydroxypentoyl-CoA <=> H2O + Pent-2-enoyl-CoA  (cytosol)
   Genes: k141_127_5 or k141_138_64 or k141_14_118

37. 3-hydroxyacyl-CoA dehydrogenase (3-oxohexadecanoyl-CoA) (HACD7), EC 1.1.1.211, 1.1.1.35
   3-Oxohexadecanoyl-CoA + H+ + NADH <=> (S)-3-Hydroxyhexadecanoyl-CoA + NAD+  (cytosol)
   Genes: k141_127_5 or k141_14_43

38. 3-hydroxyacyl-CoA dehydrogenase (3-oxohexadecanoyl-CoA) (HACD7i), EC 1.1.1.211, 1.1.1.35
   (S)-3-Hydroxyhexadecanoyl-CoA + NAD+ => 3-Oxohexadecanoyl-CoA + H+ + NADH  (cytosol)
   Genes: k141_127_5 or k141_14_43

39. 3-hydroxyacyl-CoA dehydrogenase (3-oxotetradecanoyl-CoA) (HACD6), EC 1.1.1.211, 1.1.1.35
   3-Oxotetradecanoyl-CoA + H+ + NADH <=> (S)-3-Hydroxytetradecanoyl-CoA + NAD+  (cytosol)
   Genes: k141_127_5 or k141_14_43

40. 3-hydroxyacyl-CoA dehydrogenase (3-oxotetradecanoyl-CoA) (HACD6i), EC 1.1.1.211, 1.1.1.35
   (S)-3-Hydroxytetradecanoyl-CoA + NAD+ => 3-Oxotetradecanoyl-CoA + H+ + NADH  (cytosol)
   Genes: k141_127_5 or k141_14_43

41. Acyl-CoA dehydrogenase (octanoyl-CoA) (ACOAD3f), EC 1.3.3.6, 1.3.8.7, 1.3.8.8, 1.3.99.-, 1.3.99.3
   FAD + Octanoyl-CoA (n-C8:0CoA) <=> FADH2 + Trans-Oct-2-enoyl-CoA  (cytosol)
   Genes: k141_138_67 or k141_165_6

42. 3-hydroxyacyl-CoA dehydratase (3-hydroxyoctanoyl-CoA) (ECOAH3), EC 4.2.1.17, 4.2.1.74
   (S)-3-Hydroxyoctanoyl-CoA <=> H2O + Trans-Oct-2-enoyl-CoA  (cytosol)
   Genes: k141_126_65 or k141_127_5 or k141_138_64 or k141_14_118 or k141_14_43

43. 3-hydroxyacyl-CoA dehydrogenase (3-oxodecanoyl-CoA) (HACD4), EC 1.1.1.211, 1.1.1.35
   3-Oxodecanoyl-CoA + H+ + NADH <=> (S)-3-Hydroxydecanoyl-CoA + NAD+  (cytosol)
   Genes: k141_127_5 or k141_14_43

44. 3-hydroxyacyl-CoA dehydratase (3-hydroxydecanoyl-CoA) (ECOAH4), EC 4.2.1.17, 4.2.1.74
   (S)-3-Hydroxydecanoyl-CoA <=> Trans-Dec-2-enoyl-CoA + H2O  (cytosol)
   Genes: k141_126_65 or k141_127_5 or k141_138_64 or k141_14_118 or k141_14_43

45. Acyl-CoA dehydrogenase (decanoyl-CoA) (ACOAD4f), EC 1.3.99.3
   Decanoyl-CoA (n-C10:0CoA) + FAD <=> Trans-Dec-2-enoyl-CoA + FADH2  (cytosol)
   Genes: k141_138_67 or k141_165_6

46. 3-hydroxyacyl-CoA dehydrogenase (3-oxodecanoyl-CoA) (HACD4i), EC 1.1.1.211, 1.1.1.35
   (S)-3-Hydroxydecanoyl-CoA + NAD+ => 3-Oxodecanoyl-CoA + H+ + NADH  (cytosol)
   Genes: k141_127_5 or k141_14_43

47. Acyl-CoA dehydrogenase (hexanoyl-CoA) (ACOAD2f), EC 1.3.99.3
   FAD + Hexanoyl-CoA (n-C6:0CoA) <=> FADH2 + Trans-Hex-2-enoyl-CoA  (cytosol)
   Genes: k141_138_67 or k141_165_6

48. 3-hydroxyacyl-CoA dehydratase (3-hydroxyhexanoyl-CoA) (ECOAH2), EC 4.2.1.17, 4.2.1.74
   (S)-3-Hydroxyhexanoyl-CoA <=> H2O + Trans-Hex-2-enoyl-CoA  (cytosol)
   Genes: k141_126_65 or k141_127_5 or k141_138_64 or k141_14_118 or k141_14_43

49. 3-hydroxyacyl-CoA dehydrogenase (3-oxooctanoyl-CoA) (HACD3), EC 1.1.1.211, 1.1.1.35
   3-Oxooctanoyl-CoA + H+ + NADH <=> (S)-3-Hydroxyoctanoyl-CoA + NAD+  (cytosol)
   Genes: k141_127_5 or k141_14_43

50. 3-hydroxyacyl-CoA dehydrogenase (3-oxooctanoyl-CoA) (HACD3i), EC 1.1.1.211, 1.1.1.35
   (S)-3-Hydroxyoctanoyl-CoA + NAD+ => 3-Oxooctanoyl-CoA + H+ + NADH  (cytosol)
   Genes: k141_127_5 or k141_14_43

51. Acyl-CoA dehydrogenase (butanoyl-CoA) (ACOAD1f), EC 1.3.3.6, 1.3.8.1, 1.3.8.7, 1.3.99.-, 1.3.99.3
   Butanoyl-CoA + FAD => Crotonoyl-CoA + FADH2  (cytosol)
   Genes: k141_138_67 or k141_165_6

52. 3-hydroxyacyl-CoA dehydrogenase (3-oxohexanoyl-CoA) (HACD2), EC 1.1.1.211, 1.1.1.35
   3-Oxohexanoyl-CoA + H+ + NADH <=> (S)-3-Hydroxyhexanoyl-CoA + NAD+  (cytosol)
   Genes: k141_127_5 or k141_14_43

53. 3-hydroxyacyl-CoA dehydrogenase (3-oxohexanoyl-CoA) (HACD2i), EC 1.1.1.211, 1.1.1.35
   (S)-3-Hydroxyhexanoyl-CoA + NAD+ => 3-Oxohexanoyl-CoA + H+ + NADH  (cytosol)
   Genes: k141_127_5 or k141_14_43

54. 3-hydroxyacyl-CoA dehydrogenase (acetoacetyl-CoA) (HACD1i), EC 1.1.1.35
   (S)-3-Hydroxybutanoyl-CoA + NAD+ => Acetoacetyl-CoA + H+ + NADH  (cytosol)
   Genes: k141_127_5 or k141_14_43

55. 3-ketoacyl-CoA thiolase (KAT1), EC 2.3.1.9
   Acetoacetyl-CoA + CoA => 2 Acetyl-CoA  (cytosol)
   Genes: k141_127_6 or k141_14_42 or k141_176_157

56. 3-hydroxyacyl-CoA dehydrogenase (3-oxooctadecanoyl-CoA), peroxisomal (HACD8), EC 1.1.1.35
   3-Oxooctadecanoyl-CoA + H+ + NADH <=> (S)-3-Hydroxyoctadecanoyl-CoA + NAD+  (cytosol)
   Genes: k141_127_5 or k141_14_43

57. 3-hydroxyacyl-CoA dehydrogenase (3-oxooctadecanoyl-CoA) (HACD8i), EC 1.1.1.35
   (S)-3-Hydroxyoctadecanoyl-CoA + NAD+ => 3-Oxooctadecanoyl-CoA + H+ + NADH  (cytosol)
   Genes: k141_127_5 or k141_138_64 or k141_14_43

Genes: k141_127_6, k141_14_42, k141_176_157, k141_126_156, k141_138_208, k141_14_67, k141_184_231, k141_184_232, k141_138_67, k141_165_6, k141_172_84, k141_172_88, k141_14_26, k141_127_5, k141_138_64, k141_14_118, k141_14_43, k141_126_65, k141_59_16, k141_115_4, k141_172_364, k141_115_2